Bile acid biosynthesis in Homo sapiens (part 2 of 2)
Subsystem of blankName (saracardoso/Metabolic_Models), a genome-scale metabolic model of Homo sapiens. It holds 230 reactions and 97 genes.

118. RE1804M, EC 1.5.3.11
   5beta-cholestane-3alpha,7alpha,26-triol + NAD+ ⇌ 3alpha,7alpha-dihydroxy-5beta-cholestan-26-al + H+ + NADH  (mitochondria)
   Genes: CYP27A1
   Evidence: PMID 9660774

119. RE1807M, EC 1.14.13.67
   3alpha,7alpha-dihydroxy-5beta-cholestan-26-al + H2O + NADP+ → 3alpha,7alpha-dihydroxy-5beta-cholestanate + 2 H+ + NADPH  (mitochondria)
   Genes: CYP27A1
   Evidence: PMID 9660774 Closed in the default model.

120. 5-Beta-Cytochrome P450, Family 27, Subfamily A, Polypeptide 1, EC 1.14.13.15
   5beta-cholestane-3alpha,7alpha,26-triol + H+ + NADPH + O2 → 3alpha,7alpha-dihydroxy-5beta-cholestan-26-al + 2 H2O + NADP+  (mitochondria)
   Genes: CYP27A1

121. MAR01687, EC 1.14.15.15
   5beta-cholestane-3alpha,7alpha-diol + H+ + NADPH + O2 → 5beta-cholestane-3alpha,7alpha,27-triol + H2O + NADP+  (mitochondria)
   Genes: CYP27A1
   Evidence: PMID 11454857 Closed in the default model.

122. MAR01689, EC 1.14.15.15
   5beta-cholestane-3alpha,7alpha,27-triol + NAD+ → 3alpha,7alpha-dihydroxy-5beta-cholestan-27-al + H+ + NADH  (mitochondria)
   Genes: CYP27A1
   Evidence: PMID 9660774 Closed in the default model.

123. MAR01691, EC 1.14.13.15
   3alpha,7alpha-dihydroxy-5beta-cholestan-27-al + H2O + NADP+ → 3alpha,7alpha-dihydroxy-5beta-cholestanate + 2 H+ + NADPH  (mitochondria)
   Genes: CYP27A1
   Evidence: PMID 9660774 Closed in the default model.

124. MAR01699, EC 6.2.1.28, 6.2.1.7
   3alpha,7alpha-dihydroxy-5beta-cholestanate + ATP + CoA → 25(R)DHCA-CoA + AMP + PPi  (endoplasmic reticulum)
   Genes: SLC27A5 or SLC27A2
   Evidence: PMID 10198260, 12543708, 3183523 Closed in the default model.

125. MAR01700, EC 6.2.1.28, 6.2.1.7
   3alpha,7alpha-dihydroxy-5beta-cholestanate + ATP + CoA → 25(R)DHCA-CoA + AMP + PPi  (peroxisome)
   Genes: SLC27A5 or SLC27A2
   Evidence: PMID 10198260, 12543708, 3183523

126. MAR01703, EC 5.1.99.4
   25(R)DHCA-CoA → 25(S)DHCA-CoA  (peroxisome)
   Genes: AMACR
   Evidence: PMID 7649182, 11060344, 10655068 Closed in the default model.

127. MAR01704, EC 1.17.99.3
   25(S)DHCA-CoA + O2 → 3alpha,7alpha-dihydroxy-5beta-cholest-24-enoyl-CoA + H2O2  (peroxisome)
   Genes: ACOX2
   Evidence: PMID 8943006, 8387517 Closed in the default model.

128. MAR01706, EC 4.2.1.107
   3alpha,7alpha-dihydroxy-5beta-cholest-24-enoyl-CoA + H2O → (24R,25R)3alpha,7alpha,24-trihydroxy-5beta-cholestanoyl-CoA  (peroxisome)
   Genes: ACAA1 and EHHADH and HSD17B4
   Evidence: PMID 8902629 Closed in the default model.

129. MAR01708, EC 4.2.1.107
   (24R,25R)3alpha,7alpha,24-trihydroxy-5beta-cholestanoyl-CoA + NAD+ → 3alpha,7alpha-dihydroxy-24-oxo-5beta-cholestanoyl coa + H+ + NADH  (peroxisome)
   Genes: ACAA1 and EHHADH and HSD17B4
   Evidence: PMID 8902629 Closed in the default model.

130. MAR01710, EC 2.3.1.176, 2.3.1.154
   3alpha,7alpha-dihydroxy-24-oxo-5beta-cholestanoyl coa + CoA → chenodeoxycholoyl-CoA + propanoyl-CoA  (peroxisome)
   Genes: ACAA1 or SCP2 or MYO5B
   Evidence: PMID 1703300, 10706581 Closed in the default model.

131. MAR01720, EC 2.3.1.65
   chenodeoxycholoyl-CoA + taurine → CoA + taurochenodeoxycholate  (peroxisome)
   Genes: BAAT
   Evidence: PMID 12810727, 6884990 Closed in the default model.

132. Bile Acid Coenzyme A: Amino Acid N-Acyltransferase, EC 2.3.1.65
   chenodeoxycholoyl-CoA + glycine → CoA + glycochenodeoxycholate  (peroxisome)
   Genes: BAAT Closed in the default model.

133. Hydroxysteroid (17-Beta) Dehydrogenase 4
   (24R,25R)3alpha,7alpha,24-trihydroxy-5beta-cholestanoyl-CoA + 2 H+ + 2 NADPH + O2 → 3alpha,7alpha-dihydroxy-5beta-cholest-24-enoyl-CoA + 3 H2O + 2 NADP+  (peroxisome)
   Genes: HSD17B4 Closed in the default model.

134. Acyl-Coenzyme A Oxidase 2, Branched Chain, EC 1.3.3.6
   3alpha,7alpha-dihydroxy-5beta-cholest-24-enoyl-CoA + FADH2 + 0.5 O2 → (24R,25R)3alpha,7alpha,24-trihydroxy-5beta-cholestanoyl-CoA + FAD  (peroxisome)
   Genes: ACOX2
   Evidence: PMID 11181649 Closed in the default model.

135. Peroxisomal Thiolase 2, EC 2.7.7.4
   7 3alpha,7alpha-dihydroxy-5beta-cholest-24-enoyl-CoA + 3 CO2 + 8 CoA + 2 H2O → 8 propanoyl-CoA + 7 Chenodeoxyglycocholoyl Coenzyme A  (peroxisome)
   Genes: SCP2
   Evidence: PMID 1703300

136. Bile Acid Coenzyme A: Amino Acid N-Acyltransferase, EC 2.3.1.65
   glycine + Chenodeoxyglycocholoyl Coenzyme A → CoA + glycochenodeoxycholate  (peroxisome)
   Genes: BAAT

137. Alpha-Methylacyl Coenzyme A Racemase (Reductase), EC 5.1.99.4
   25(R)DHCA-CoA + 0.5 O2 → 3alpha,7alpha-dihydroxy-5beta-cholest-24-enoyl-CoA + H2O  (peroxisome)
   Genes: AMACR

138. Propionyl Coenzyme A C2-Trimethyltridecanoyltransferase, EC 2.3.1.154
   25(R)DHCA-CoA + CoA + O2 → chenodeoxycholoyl-CoA + H2O + propanoyl-CoA  (peroxisome)
   Genes: SCP2
   Evidence: PMID 10706581

139. MAR01727, EC 6.2.1.7
   AMP + chenodeoxycholoyl-CoA + PPi → ATP + chenodiol + CoA  (endoplasmic reticulum)
   Genes: SLC27A5 or SLC27A2
   Evidence: PMID 10749848, 10884298, 15026425, 438652, 6173037 Closed in the default model.

140. MAR01735, EC 1.14.13.98
   cholesterol + H+ + NADPH + O2 → 24-hydroxycholesterol + H2O + NADP+  (cytosol)
   Genes: CYP46A1
   Evidence: PMID 14640697, 10377398

141. MAR01737, EC 1.14.13.99
   24-hydroxycholesterol + H+ + NADPH + O2 → cholest-5-ene-3beta,7alpha,24(S)-triol + H2O + NADP+  (cytosol)
   Genes: CYP39A1
   Evidence: PMID 10748047 Closed in the default model.

142. MAR01738, EC 1.1.1.181
   cholest-5-ene-3beta,7alpha,24(S)-triol + NAD+ → 4-cholesten-7alpha,24(S)-diol-3-one + H+ + NADH  (cytosol)
   Genes: HSD3B7
   Evidence: PMID 12679481, 11067870 Closed in the default model.

143. MAR01739, EC 1.14.13.95
   4-cholesten-7alpha,24(S)-diol-3-one + H+ + NADPH + O2 → 4-cholesten-7alpha,12alpha,24(S)-triol-3-one + H2O + NADP+  (cytosol)
   Genes: CYP8B1
   Evidence: PMID 10051404 Closed in the default model.

144. MAR01740, EC 1.3.1.3
   4-cholesten-7alpha,12alpha,24(S)-triol-3-one + H+ + NADPH → 5beta-cholestan-7alpha,12alpha,24(S)-triol-3-one + NADP+  (cytosol)
   Genes: AKR1D1
   Evidence: PMID 7508385 Closed in the default model.

145. MAR01742, EC 1.1.1.50
   5beta-cholestan-7alpha,12alpha,24(S)-triol-3-one + H+ + NADPH → 5beta-cholestan-3alpha,7alpha,12alpha,24(S)-tetrol + NADP+  (cytosol)
   Genes: AKR1C4
   Evidence: PMID 11158055 Closed in the default model.

146. MAR01741, EC 1.3.1.3
   4-cholesten-7alpha,24(S)-diol-3-one + H+ + NADPH → 5beta-cholestan-7alpha,24(S)-diol-3-one + NADP+  (cytosol)
   Genes: AKR1D1
   Evidence: PMID 7508385 Closed in the default model.

147. MAR01743, EC 1.1.1.50
   5beta-cholestan-7alpha,24(S)-diol-3-one + H+ + NADPH → 5beta-cholestan-3alpha,7alpha,24(S)-triol + NADP+  (cytosol)
   Genes: AKR1C4
   Evidence: PMID 11158055 Closed in the default model.

148. MAR01746, EC 1.14.13.15
   5beta-cholestan-3alpha,7alpha,12alpha,24(S)-tetrol + H+ + NADPH + O2 → 5beta-cholestan-3alpha,7alpha,12alpha,24(S),27-pentol + H2O + NADP+  (mitochondria)
   Genes: CYP27A1
   Evidence: PMID 1708392, 2019602, 9660774 Closed in the default model.

149. MAR01748, EC 1.14.13.15
   5beta-cholestan-3alpha,7alpha,12alpha,24(S),27-pentol + H+ + NADPH + O2 → 3alpha,7alpha,12alpha,24(S)-tetrahydroxy-5beta-cholestan-27-al + 2 H2O + NADP+  (mitochondria)
   Genes: CYP27A1
   Evidence: PMID 1708392, 9660774 Closed in the default model.

150. MAR01750, EC 1.14.13.15
   3alpha,7alpha,12alpha,24(S)-tetrahydroxy-5beta-cholestan-27-al + NADPH + O2 → H2O + NADP+ + tetraHCA  (mitochondria)
   Genes: CYP27A1
   Evidence: PMID 1708392, 9660774 Closed in the default model.

151. MAR01747, EC 1.14.13.15
   5beta-cholestan-3alpha,7alpha,24(S)-triol + H+ + NADPH + O2 → 5beta-cholestan-3alpha,7alpha,24(S),27-tetrol + H2O + NADP+  (mitochondria)
   Genes: CYP27A1
   Evidence: PMID 1708392, 2019602, 9660774 Closed in the default model.

152. MAR01749, EC 1.14.13.15
   5beta-cholestan-3alpha,7alpha,24(S),27-tetrol + H+ + NADPH + O2 → 3alpha,7alpha,24(S)-trihydroxy-5beta-cholestan-27-al + 2 H2O + NADP+  (mitochondria)
   Genes: CYP27A1
   Evidence: PMID 1708392, 9660774 Closed in the default model.

153. MAR01751, EC 1.14.13.15
   3alpha,7alpha,24(S)-trihydroxy-5beta-cholestan-27-al + NADPH + O2 → 3,7,24THCA + H2O + NADP+  (mitochondria)
   Genes: CYP27A1
   Evidence: PMID 1708392, 9660774 Closed in the default model.

154. MAR01754, EC 6.2.1.7
   ATP + CoA + tetraHCA → 25(R)TetraHCA-CoA + AMP + PPi  (cytosol)
   Genes: SLC27A5 or SLC27A2
   Evidence: PMID 10479480, 10749848, 11980911 Closed in the default model.

155. MAR01756, EC 6.2.1.7
   3,7,24THCA + ATP + CoA → 3,7,24THCA-CoA + AMP + PPi  (cytosol)
   Genes: SLC27A5 or SLC27A2
   Evidence: PMID 10479480, 10749848, 11980911 Closed in the default model.

156. MAR01760, EC 5.1.99.4
   25(R)TetraHCA-CoA → (24R,25R)3alpha,7alpha,12alpha,24-tetrahydroxy-5beta-cholestanoyl-CoA  (peroxisome)
   Genes: AMACR
   Evidence: PMID 7649182, 11060344, 10655068 Closed in the default model.

157. MAR01761, EC 5.1.99.4
   3,7,24THCA-CoA → (24R,25R)3alpha,7alpha,24-trihydroxy-5beta-cholestanoyl-CoA  (peroxisome)
   Genes: AMACR
   Evidence: PMID 7649182, 11060344, 10655068 Closed in the default model.

158. MAR01762, EC 1.14.13.15
   cholesterol + H+ + NADPH + O2 → 27-hydroxycholesterol + H2O + NADP+  (mitochondria)
   Genes: CYP27A1
   Evidence: PMID 1708392

159. MAR01765, EC 1.14.13.100
   27-hydroxycholesterol + H+ + NADPH + O2 → cholest-5-ene-3beta,7alpha,27-triol + H2O + NADP+  (cytosol)
   Genes: CYP7B1
   Evidence: PMID 10588945

160. MAR01766, EC 1.1.1.181
   cholest-5-ene-3beta,7alpha,27-triol + NAD+ → 4-cholesten-7alpha,27-diol-3-one + H+ + NADH  (cytosol)
   Genes: HSD3B7
   Evidence: PMID 12679481, 11067870 Closed in the default model.

161. MAR01767, EC 1.14.13.95
   4-cholesten-7alpha,27-diol-3-one + H+ + NADPH + O2 → 4-cholesten-7alpha,12alpha,27-triol-3-one + H2O + NADP+  (cytosol)
   Genes: CYP8B1
   Evidence: PMID 10051404 Closed in the default model.

162. MAR01768, EC 1.3.1.3
   4-cholesten-7alpha,12alpha,27-triol-3-one + H+ + NADPH → 5beta-cholestan-7alpha,12alpha,27-triol-3-one + NADP+  (cytosol)
   Genes: AKR1D1
   Evidence: PMID 7508385 Closed in the default model.

163. MAR01770, EC 1.1.1.50
   5beta-cholestan-7alpha,12alpha,27-triol-3-one + H+ + NADPH → 5beta-cholestane-3alpha,7alpha,12alpha,26-tetrol + NADP+  (cytosol)
   Genes: AKR1C4
   Evidence: PMID 11158055 Closed in the default model.

164. MAR01769, EC 1.3.1.3
   4-cholesten-7alpha,27-diol-3-one + H+ + NADPH → 5beta-cholestan-7alpha,27-diol-3-one + NADP+  (cytosol)
   Genes: AKR1D1
   Evidence: PMID 7508385 Closed in the default model.

165. MAR01771, EC 1.1.1.50
   5beta-cholestan-7alpha,27-diol-3-one + H+ + NADPH → 5beta-cholestane-3alpha,7alpha,26-triol + NADP+  (cytosol)
   Genes: AKR1C4
   Evidence: PMID 11158055 Closed in the default model.

166. MAR01776, EC 1.14.99.38
   cholesterol + H+ + NADPH + O2 → 25-hydroxycholesterol + H2O + NADP+  (endoplasmic reticulum)
   Genes: CH25H
   Evidence: PMID 9852097

167. MAR01777, EC 1.14.13.100
   25-hydroxycholesterol + H+ + NADPH + O2 → cholest-5-ene-3beta,7alpha,25-triol + H2O + NADP+  (endoplasmic reticulum)
   Genes: CYP7B1
   Evidence: PMID 10588945

168. Cholest-5-Ene-3Beta, 7Alpha-Diol:NAD+ 3-Oxidoreductase Bile Acid Biosynthesis, EC 1.1.1.181
   25-hydroxycholesterol + NADP+ → 7alpha-hydroxycholest-4-en-3-one + H+ + NADPH  (endoplasmic reticulum)
   Genes: HSD3B7
   Evidence: PMID 12679481 Closed in the default model.

169. MAR01781, EC 1.14.99.38
   cholesterol + H+ + NADPH + O2 → 20-hydroxycholesterol + H2O + NADP+  (endoplasmic reticulum)
   Genes: CH25H
   Evidence: PMID 9852097 Closed in the default model.

170. MAR01783, EC 1.1.1.145, 5.3.3.1
   20-hydroxycholesterol + NAD+ → 7alpha-hydroxycholest-4-en-3-one + H+ + NADH  (endoplasmic reticulum)
   Genes: HSD3B1 or HSD3B2
   Evidence: PMID 11067870, 11454857, 10599696, 1401999 Closed in the default model.

171. MAR01784, EC 1.14.99.38
   cholesterol + H+ + NADPH + O2 → 26-hydroxycholesterol + H2O + NADP+  (mitochondria)
   Genes: CH25H
   Evidence: PMID 9852097

172. RE2814M, EC 3.5.1.14
   26-hydroxycholesterol + NAD+ → H+ + NADH + 7alpha-hydroxycholest-4-en-3-one  (mitochondria) Closed in the default model.

173. MAR01785, EC 1.14.99.38
   cholesterol + H+ + NADPH + O2 → 26-hydroxycholesterol + H2O + NADP+  (endoplasmic reticulum)
   Genes: CH25H
   Evidence: PMID 9852097 Closed in the default model.

174. MAR01787
   26-hydroxycholesterol + NAD+ → 7alpha-hydroxycholest-4-en-3-one + H+ + NADH  (endoplasmic reticulum)

175. Oxysterol 7Alpha-Hydroxylase
   26-hydroxycholesterol + H+ + NADPH + O2 → H2O + NADP+ + cholest-5-ene-3beta,7alpha,27-triol  (endoplasmic reticulum)
   Genes: CYP7B1

176. MAR01786, EC 1.14.99.38
   cholesterol + H+ + NADPH + O2 → 26-hydroxycholesterol + H2O + NADP+  (cytosol)
   Genes: CH25H
   Evidence: PMID 9852097 Closed in the default model.

177. MAR01797, EC 1.14.13.-
   26-hydroxycholesterol + H+ + NADPH + O2 → cholest-5-ene-3beta,7alpha,27-triol + H2O + NADP+  (cytosol)
   Genes: CYP2E1 or CYP27A1
   Evidence: PMID 11181760, 11067870, 11454857 Closed in the default model.

178. MAR01802, EC 1.14.13.-
   5beta-cholestan-3alpha,7alpha,12alpha-triol + H+ + NADPH + O2 → 5beta-cholestane-3alpha,7alpha,12alpha,27-tetraol + H2O + NADP+  (mitochondria)
   Genes: CYP2E1 or CYP27A1
   Evidence: PMID 9660774, 9660774, 9210654 Closed in the default model.

179. MAR01810, EC 1.14.13.67
   5beta-cholestan-3alpha,7alpha,12alpha-triol + H+ + NADPH + O2 → 5beta-cholestane-3alpha,7alpha,12alpha,25-tetrol + H2O + NADP+  (endoplasmic reticulum)
   Genes: CYP3A4
   Evidence: PMID 11454857, 9931427, 10706592

180. MAR01811, EC 1.14.13.15
   5beta-cholestane-3alpha,7alpha,12alpha,25-tetrol + H+ + NADPH + O2 → 5beta-cholestane-3alpha,7alpha,12alpha,24s,25-pentol + H2O + NADP+  (endoplasmic reticulum)
   Genes: CYP27A1
   Evidence: PMID 11454857

181. MAR01813, EC 1.1.1.-
   3alpha,7alpha,12alpha,25-tetrahydroxy-5beta-cholestane-24-one + H+ + NADPH ⇌ 5beta-cholestane-3alpha,7alpha,12alpha,24s,25-pentol + NADP+  (endoplasmic reticulum)
   Genes: HSD17B14 or HSD3B7 or DHRS2 or HTATIP2 or RDH10 or MDH1B or RDH12 or CBR4 or CTBP1 or RDH13 or BDH2 or HSD11B1L or SDR9C7 or SDR16C5 or HSD11B2 or SDR42E2 or SDR42E1 or WWOX or AKR1C1 or ADH5 or AKR1B10 or HSD17B11 or AKR1C4 or HSD17B8 or AKR1B15 or RDH14
   Evidence: PMID 9931427, 10706592

182. MAR01831, EC 1.14.13.17
   cholate + H2O + NADP+ → 3alpha,12alpha-dihydroxy-5beta-cholanate + H+ + NADPH + O2  (endoplasmic reticulum)
   Genes: CYP7A1
   Evidence: PMID 12393855, 11344576 Closed in the default model.

183. MAR01833, EC 6.2.1.7
   3alpha,12alpha-dihydroxy-5beta-cholanate + ATP + CoA → AMP + deoxycholoyl-CoA + PPi  (endoplasmic reticulum)
   Genes: SLC27A5 or SLC27A2
   Evidence: PMID 6639941 Closed in the default model.

184. UDP-Glucuronosyltransferase (UGT) ER (deoxycholic acid), EC 2.4.1.17
   3alpha,12alpha-dihydroxy-5beta-cholanate + UDP-glucuronate → UDP + Deoxycholic acid-24glucuronide, CDA-24G  (endoplasmic reticulum)
   Genes: UGT2B7 or UGT2A1
   Evidence: PMID 23756265, 21995321 Closed in the default model.

185. UDP-Glucuronosyltransferase (UGT) ER (deoxycholic acid), EC 2.4.1.17
   3alpha,12alpha-dihydroxy-5beta-cholanate + UDP-glucuronate → UDP + Deoxycholic acid-3glucuronide, CDA-3G  (endoplasmic reticulum)
   Genes: UGT2B7 or UGT2A1
   Evidence: PMID 23756265, 21995321 Closed in the default model.

186. MAR01840, EC 1.14.13.95
   H+ + lithocholate + NADPH + O2 → 3alpha,12alpha-dihydroxy-5beta-cholanate + H2O + NADP+  (endoplasmic reticulum)
   Genes: CYP8B1
   Evidence: PMID 11980911 Closed in the default model.

187. MAR01842, EC 6.2.1.-, 2.3.1.65
   AMP + H+ + PPi + taurolithocholate → ATP + lithocholate + taurine  (peroxisome)
   Genes: BAAT
   Evidence: PMID 11980911, 11980911 Closed in the default model.

188. MAR01846, EC 2.8.2.14
   glycolithocholate + PAPS → H+ + PAP + sulfoglycolithocholate  (cytosol)
   Genes: SULT2A1

189. MAR03908, EC 1.13.11.20
   cysteine + O2 → 3-sulfinoalanine + 2 H+  (cytosol)
   Genes: CDO1
   Evidence: PMID 7524679 Closed in the default model.

190. MAR03910, EC 4.1.1.15, 4.1.1.29
   3-sulfinoalanine + 2 H+ → CO2 + hypotaurine  (cytosol)
   Genes: GAD1 or GAD2 or CSAD
   Evidence: PMID 1516767, 6128735, 6956856 Closed in the default model.

191. MAR08063
   2 3-sulfinoalanine + 2 H+ + O2 → 2 L-cysteate  (cytosol) Closed in the default model.

192. MAR08065, EC 4.1.1.15, 4.1.1.29
   H+ + L-cysteate → CO2 + taurine  (cytosol)
   Genes: GAD1 or GAD2 or CSAD Closed in the default model.

193. MAR04679, EC 1.13.11.19
   cysteamine + O2 → H+ + hypotaurine  (cytosol)
   Genes: ADO
   Evidence: PMID 17153586, 17581819, 3657558 Closed in the default model.

194. MAR08064
   2 3-sulfinoalanine + 2 H+ + O2 → 2 L-cysteate  (mitochondria) Closed in the default model.

195. Cytochrome P450, Family 46, Subfamily A, Polypeptide 1
   cholesterol + H+ + NADPH + O2 → H2O + NADP+ + 24-hydroxycholesterol  (endoplasmic reticulum)
   Genes: CYP46A1 Closed in the default model.

196. Oxysterol 7-Alpha-Hydroxylase, EC 1.14.13.15
   H+ + NADPH + O2 + 24-hydroxycholesterol → H2O + NADP+ + cholest-5-ene-3beta,7alpha,24(S)-triol  (endoplasmic reticulum)
   Genes: CYP39A1 Closed in the default model.

197. Steroid Delta-Isomerase, EC 5.3.3.1
   NAD+ + 20-hydroxycholesterol → H+ + NADH + 7alpha-hydroxycholest-4-en-3-one  (mitochondria)
   Genes: HSD3B1 or HSD3B2
   Evidence: PMID 10599696, 11067870, 11454857, 1401999 Closed in the default model.

198. 3Alpha-Hydroxysteroid 3-Dehydrogenase (Si-Specific), EC 1.1.1.50
   5beta-cholestane-3alpha,7alpha-diol + 2 NADP+ → 2 H+ + 2 NADPH + 7alpha-hydroxycholest-4-en-3-one  (mitochondria)
   Evidence: PMID 11454857 Closed in the default model.

199. Formation of 7-Ketolithocholate
   H+ + NADPH + O2 + Chenodeoxycholate → 2 H2O + NADP+ + 7-Ketolithocholate  (cytosol)
   Evidence: PMID 11344576, 6631218

200. Formation of Ursodeoxycholate
   H+ + NADPH + 7-Ketolithocholate → NADP+ + ursodeoxycholate  (cytosol)
   Evidence: PMID 11344576, 6631218

201. Formation of Ursodeoxycholyl Coa
   ATP + CoA + ursodeoxycholate → AMP + PPi + Ursodeoxycholyl Coenzyme A  (cytosol)
   Evidence: PMID 11344576, 6631218

202. Ursodeoxycholic acid sulfotransferase, EC 2.8.2.14
   PAPS + ursodeoxycholate → H+ + PAP + Ursodeoxycholic acid 3-sulfate  (cytosol)
   Genes: SULT2A1
   Evidence: PMID 16949895, 19131563, 25210150

203. MAR10128
   ATP + CoA + ursodeoxycholate → AMP + PPi + ursodeoxycholoyl-CoA  (cytosol) Closed in the default model.

204. MAR10129
   H2O + ursodeoxycholoyl-CoA → CoA + H+ + ursodeoxycholate  (cytosol) Closed in the default model.

205. 3-dehydro-chenodehydroxycholic acid formation, EC 1.14.13.97
   H+ + NADPH + O2 + Chenodeoxycholate → 2 H2O + NADP+ + 3-Dehydrochenodeoxychollyc acid; 7oxo-3alpha-hydroxy-5beta-cholan-24-oic acid  (cytosol)
   Genes: CYP3A4
   Evidence: PMID 15708356, 17263554 Closed in the default model.

206. UDP-Glucuronosyltransferase (UGT) (cholic acid), EC 2.4.1.17
   cholate + UDP-glucuronate → UDP + Cholic acid-24glucuronide, CA-24G  (endoplasmic reticulum)
   Genes: UGT2A1
   Evidence: PMID 10529008, 8244999, 21995321, 23756265 Closed in the default model.

207. UDP-Glucuronosyltransferase (UGT) cytosolic (chenodeoxycholic acid), EC 2.4.1.17
   UDP-glucuronate + Chenodeoxycholate → UDP + Chenodeoxycholic acid-24glucuronide, CDCA-24G  (cytosol)
   Genes: UGT2A3 or UGT2A1 or UGT1A3
   Evidence: PMID 17058234, 23756265, 25210150 Closed in the default model.

208. UDP-Glucuronosyltransferase (UGT) (chenodeoxycholic acid), EC 2.4.1.17
   UDP-glucuronate + Chenodeoxycholate → UDP + Chenodeoxycholic acid-24glucuronide, CDCA-24G  (endoplasmic reticulum)
   Genes: UGT2A3 or UGT2A1 or UGT1A3
   Evidence: PMID 17058234, 23756265, 25210150 Closed in the default model.

209. UDP-Glucuronosyltransferase (UGT) cytosolic (chenodeoxycholic acid), EC 2.4.1.17
   UDP-glucuronate + Chenodeoxycholate → UDP + Chenodeoxycholic acid-3glucuronide, CDCA-3G  (cytosol)
   Genes: UGT2A3 or UGT2B7 or UGT2A1
   Evidence: PMID 17058234, 23756265, 25210150, 16749861, 10529008 Closed in the default model.

210. UDP-Glucuronosyltransferase (UGT) ER (chenodeoxycholic acid), EC 2.4.1.17
   UDP-glucuronate + Chenodeoxycholate → UDP + Chenodeoxycholic acid-3glucuronide, CDCA-3G  (endoplasmic reticulum)
   Genes: UGT2A3 or UGT2B7 or UGT2A1
   Evidence: PMID 17058234, 23756265, 25210150, 16749861, 10529008 Closed in the default model.

211. Chenodeoxycholic acid 6alpha-hydroxylase, EC 1.14.13.97
   H+ + NADPH + O2 + Chenodeoxycholate → H2O + NADP+ + Hyocholic acid; gamma-Muricholate  (cytosol)
   Genes: CYP3A4
   Evidence: PMID 10216279, 17263554 Closed in the default model.

212. UDP-Glucuronosyltransferase (UGT) cytosolic (hyocholic acid), EC 2.4.1.17
   UDP-glucuronate + Hyocholic acid; gamma-Muricholate → UDP + Hyocholic acid-24glucuronide, HCA-24G  (cytosol)
   Genes: UGT2A3 or UGT2B7 or UGT2A1
   Evidence: PMID 10529008, 8244999, 21995321, 23756265 Closed in the default model.

213. UDP-Glucuronosyltransferase (UGT) cytosolic (hyocholic acid), EC 2.4.1.17
   UDP-glucuronate + Hyocholic acid; gamma-Muricholate → UDP + Hyocholic acid-6glucuronide, HCA-6G  (cytosol)
   Genes: UGT2B4 or UGT2B7
   Evidence: PMID 10529008, 8244999, 23756265 Closed in the default model.

214. UDP-Glucuronosyltransferase (UGT) (hyocholic acid), EC 2.4.1.17
   UDP-glucuronate + Hyocholic acid; gamma-Muricholate → UDP + Hyocholic acid-24glucuronide, HCA-24G  (endoplasmic reticulum)
   Genes: UGT2A3 or UGT2B7 or UGT2A1
   Evidence: PMID 10529008, 8244999, 21995321, 23756265 Closed in the default model.

215. UDP-Glucuronosyltransferase (UGT) ER (hyocholic acid), EC 2.4.1.17
   UDP-glucuronate + Hyocholic acid; gamma-Muricholate → UDP + Hyocholic acid-6glucuronide, HCA-6G  (endoplasmic reticulum)
   Genes: UGT2B4 or UGT2B7
   Evidence: PMID 10529008, 8244999, 23756265 Closed in the default model.

216. UDP-Glucuronosyltransferase (UGT) (hyodeoxycholic acid), EC 2.4.1.17
   UDP-glucuronate + hyodeoxycholate → H+ + UDP + Hyodeoxycholic acid-24glucuronide, HDCA-24G  (endoplasmic reticulum)
   Genes: UGT2A3 or UGT2A1 or UGT1A3
   Evidence: PMID 10529008, 8244999, 21995321, 23756265 Closed in the default model.

217. UDP-Glucuronosyltransferase (UGT) ER (hyodeoxycholic acid), EC 2.4.1.17
   UDP-glucuronate + hyodeoxycholate → H+ + UDP + Hyodeoxycholic acid-6glucuronide, HDCA-6G  (endoplasmic reticulum)
   Genes: UGT2A3 or UGT2B4 or UGT2B7 or UGT2A1
   Evidence: PMID 10529008, 8244999, 23756265 Closed in the default model.

218. UDP-Glucuronosyltransferase (UGT) ER (lithocholic acid), EC 2.4.1.17
   lithocholate + UDP-glucuronate → UDP + Lithocholic acid-24glucuronide, CDCA-24G  (endoplasmic reticulum)
   Genes: UGT2A3 or UGT2B7 or UGT2A1 or UGT1A3
   Evidence: PMID 17058234, 23756265, 25210150 Closed in the default model.

219. UDP-Glucuronosyltransferase (UGT) ER (lithocholic acid), EC 2.4.1.17
   lithocholate + UDP-glucuronate → UDP + Lithocholic acid-3glucuronide, CDCA-3G  (endoplasmic reticulum)
   Genes: UGT2A3 or UGT2B7 or UGT2A1
   Evidence: PMID 17058234, 23756265, 25210150, 16749861, 10529008, 21995321 Closed in the default model.

220. Taurodeoxycholic acid sulfotransferase, EC 2.8.2.14
   PAPS + taurodeoxycholate → H+ + PAP + Taurodeoxycholic acid 3-sulfate  (cytosol)
   Genes: SULT2A1
   Evidence: PMID 16949895, 19131563, 25210150 Closed in the default model.

221. MAR10080
   ATP + CoA + alpha-muricholic acid → AMP + PPi + alpha-muricholoyl-CoA  (cytosol)
   Evidence: PMID 17404808, 19498215 Closed in the default model.

222. MAR10092
   H2O + alpha-muricholoyl-CoA → CoA + H+ + alpha-muricholic acid  (cytosol)
   Evidence: PMID 12810727, 6884990 Closed in the default model.

223. MAR10094, EC 6.2.1.7
   ATP + CoA + beta-muricholic acid → AMP + PPi + beta-muricholoyl-CoA  (cytosol)
   Evidence: PMID 12810727, 6884990 Closed in the default model.

224. MAR10095
   H2O + beta-muricholoyl-CoA → CoA + H+ + beta-muricholic acid  (cytosol)
   Evidence: PMID 12810727, 6884990 Closed in the default model.

225. MAR10097, EC 6.2.1.7
   ATP + CoA + omega-muricholic acid → AMP + PPi + omega-muricholoyl-CoA  (cytosol)
   Evidence: PMID 12810727, 6884990 Closed in the default model.

226. MAR10098
   H2O + omega-muricholoyl-CoA → CoA + H+ + omega-muricholic acid  (cytosol)
   Evidence: PMID 12810727, 6884990 Closed in the default model.

227. MAR10105, EC 6.2.1.7
   ATP + CoA + hyocholic acid → AMP + PPi + hyocholoyl-CoA  (cytosol)
   Evidence: PMID 12810727, 6884990 Closed in the default model.

228. MAR10106
   H2O + hyocholoyl-CoA → CoA + H+ + hyocholic acid  (cytosol)
   Evidence: PMID 12810727, 6884990 Closed in the default model.

229. MAR10111, EC 6.2.1.7
   ATP + CoA + dehydrocholic acid → AMP + PPi + dehydrocholoyl-CoA  (cytosol)
   Evidence: PMID 12810727, 6884990 Closed in the default model.

230. MAR10112
   H2O + dehydrocholoyl-CoA → CoA + H+ + dehydrocholic acid  (cytosol)
   Evidence: PMID 12810727, 6884990 Closed in the default model.